One subsystem of Gut microbiome atlas model msp_0633, a genome-scale metabolic model of Klebsiella michiganensis 1 (metagenomic species pangenome msp_0633): 19 reactions.
The model file names no subsystems; reactions are grouped by the subsystem or pathway that their identifiers have in BiGG, VMH, KEGG or MetaCyc, so a group may be only a fragment of its pathway.

1. serine O-acetyltransferase, EC 2.3.1.30
   Acetyl-CoA + L-Serine -> CoA + O-Acetyl-L-serine  (cytosol)

2. L-Cysteine L-homocysteine-lyase (deaminating), EC 4.1.99.1, 4.4.1.1, 4.4.1.8
   H2O + L-Cysteine -> NH3 + Pyruvate + H2S  (cytosol)

3. L-Cystine Lysteine-lyase (deaminating), EC 4.4.1.1, 4.4.1.8
   H2O + L-Cystine <-> NH3 + Pyruvate + Thiocysteine  (cytosol)

4. O-Acetyl-L-homoserine acetate-lyase (adding methanethiol), EC 2.5.1.49, 4.2.99.8, 4.2.99.10
   H2S + O-Acetyl-L-homoserine -> Acetate + H+ + Homocysteine  (cytosol)

5. O-Acetyl-L-homoserine succinate-lyase (adding cysteine), EC 2.5.1.49, 4.2.99.9
   L-Cysteine + O-Acetyl-L-homoserine <-> Acetate + Cystathionine  (cytosol)

6. 5-Methyltetrahydropteroyltri-L-glutamate:L-homocysteine, EC 2.1.1.14
   5-Methyltetrahydropteroyltri-L-glutamate + Homocysteine -> L-Methionine + Tetrahydropteroyltri-L-glutamate  (cytosol)

7. ATP:L-methione S-adenosyltransferase, EC 2.5.1.6
   H2O + ATP + L-Methionine <-> Phosphate + PPi + S-Adenosyl-L-methionine  (cytosol)

8. S-Adenosyl-L-methionine:DNA (cytosine-5-)-methyltransferase, EC 2.1.1.37
   S-Adenosyl-L-methionine + DNA cytosine -> S-Adenosyl-homocysteine + H+ + DNA 5-methylcytosine  (cytosol)

9. S-Adenosyl-L-homocysteine homocysteinylribohydrolase, EC 3.2.2.9
   H2O + S-Adenosyl-homocysteine <-> Adenine + S-Ribosylhomocysteine  (cytosol)

10. Methylthioadenosine methylthioribohydrolase, EC 3.2.2.16, 3.2.2.9
   H2O + 5-Methylthioadenosine <-> Adenine + 5-Methylthio-D-ribose  (cytosol)

11. O-Succinyl-L-homoserine succinate-lyase (adding cysteine), EC 2.5.1.48, 4.2.99.9, 2.5.1.-
   H2S + O-Succinyl-L-homoserine -> Succinate + H+ + Homocysteine  (cytosol)

12. Acetyl-CoA:L-homoserine O-acetyltransferase, EC 2.3.1.31
   Acetyl-CoA + L-Homoserine -> CoA + O-Acetyl-L-homoserine  (cytosol)

13. O-Acetyl-L-homoserine acetate-lyase (adding methanethiol), EC 2.5.1.49
   H2S2O3 + O-Acetyl-L-homoserine + trdrd -> Acetate + Sulfite + Homocysteine + trdox  (cytosol)

14. Succinyl-CoA:L-homoserine O-succinyltransferase, EC 2.3.1.46
   Succinyl-CoA + L-Homoserine -> CoA + O-Succinyl-L-homoserine  (cytosol)

15. O-Succinyl-L-homoserine succinate-lyase (adding cysteine), EC 2.5.1.48, 4.2.99.9
   H2O + O-Succinyl-L-homoserine -> NH3 + Succinate + H+ + 2-Oxobutyrate  (cytosol)

16. L-Cysteine:2-oxoglutarate aminotransferase, EC 2.6.1.3, 2.6.1.1
   2-Oxoglutarate + L-Cysteine <-> L-Glutamate + Mercaptopyruvate  (cytosol)

17. L-Cysteate:2-oxoglutarate aminotransferase, EC 2.6.1.1
   2-Oxoglutarate + L-Cysteate <-> L-Glutamate + 3-Sulfopyruvate  (cytosol)

18. 3-Sulfino-L-alanine:2-oxoglutarate aminotransferase, EC 2.6.1.1
   L-Glutamate + 3-Sulfinopyruvate -> 2-Oxoglutarate + 3-Sulfinoalanine  (cytosol)

19. 3-Mercaptolactate:NAD+ oxidoreductase, EC 1.1.1.27
   NADH + H+ + Mercaptopyruvate -> NAD + 3-Mercaptolactate  (cytosol)

Subsystem: Cysteine and methionine metabolism